AGORA2 Staphylococcus aureus M1466: genome-scale metabolic model of Staphylococcus aureus M1466 (version 2.01)
AGORA2 reconstructs the metabolism of human-associated microbes: drafts from KBase/ModelSEED refined with the DEMETER pipeline (Heinken et al. 2023, PMID 36658342).

The model has 1409 reactions, 1171 metabolites and 829 genes. Metabolites by compartment: cytosol 1005, extracellular space 166.

Subsystems (reactions, genes):
- Transport, extracellular: 190, 147
- Exchange/demand reaction: 183, 114
- Glycerophospholipid metabolism: 160, 22
- Fatty acid synthesis: 124, 11
- Cell wall biosynthesis: 74, 33
- Nucleotide interconversion: 67, 30
- Valine, leucine, and isoleucine metabolism: 33, 26
- Glycolysis/gluconeogenesis: 33, 33
- Ubiquinone and other terpenoid-quinone biosynthesis: 24, 12
- Arginine and proline metabolism: 24, 25
- Folate metabolism: 24, 18
- Pyrimidine synthesis: 23, 14
- Pyruvate metabolism: 22, 26
- Glycine, serine, alanine, and threonine metabolism: 22, 23
- Citric acid cycle: 21, 21
- Pentose phosphate pathway: 20, 19
- Methionine and cysteine metabolism: 19, 20
- Peptide metabolism: 18, 3
- Histidine metabolism: 17, 16
- Reactions with no subsystem: 15, 20
- Vitamin B2 metabolism: 14, 13
- Aminosugar metabolism: 13, 16
- Thiamine metabolism: 12, 9
- Vitamin B12 metabolism: 11, 3
- CoA synthesis: 11, 10
- Purine synthesis: 11, 12
- Phenylalanine metabolism: 11, 11
- Purine catabolism: 10, 9
- Heme synthesis: 10, 10
- Pyrimidine catabolism: 10, 4
- NAD metabolism: 10, 8
- Galactose metabolism: 9, 6
- Tryptophan metabolism: 9, 14
- Fatty acid oxidation: 9, 8
- Lysine metabolism: 8, 8
- Alanine and aspartate metabolism: 8, 8
- Terpenoid backbone biosynthesis: 8, 5
- Drug metabolism: 7, 4
- Glutamate metabolism: 7, 8
- Glyoxylate and dicarboxylate metabolism: 7, 9
- Glutathione metabolism: 6, 4
- Urea cycle: 6, 7
- Cholesterol metabolism: 6, 5
- Fructose and mannose metabolism: 6, 6
- Propanoate metabolism: 5, 7
- Butanoate metabolism: 5, 5
- Squalene and cholesterol synthesis: 5, 5
- Starch and sucrose metabolism: 5, 3
- Unassigned: 5, 4
- Beta-alanine metabolism: 4, 3
- Nucleotide salvage pathway: 4, 4
- Biotin metabolism: 4, 5
- Pentose and glucuronate interconversions: 3, 3
- Tetrahydrobiopterin metabolism: 3, 2
- Naphthalene degradation: 3, 1
- Inositol phosphate metabolism: 3, 1
- Tyrosine metabolism: 3, 4
- ROS detoxification: 3, 8
- Polycyclic aromatic hydrocarbon degradation: 2, 1
- Vitamin B6 metabolism: 2, 3
- Aminobenzoate degradation: 2, 2
- Methane metabolism: 2, 2
- Oxidative phosphorylation: 2, 5
- tRNA Charging: 2, 2
- Nitrogen metabolism: 2, 1
- Sulfur metabolism: 2, 4
- Benzoate degradation: 1, 1
- Miscellaneous: 1, 0
- Selenoamino acid metabolism: 1, 1
- Biosynthesis of siderophore group nonribosomal peptides: 1, 1
- Lipoate metabolism: 1, 2
- Others: 1, 1